Geraniol degradation in Limosilactobacillus fermentum
Subsystem of Lactobacillus fermentum strain MTCC 25067 (Tjmoutinho/Lactobacillus), a genome-scale metabolic model of Limosilactobacillus fermentum. It holds 4 reactions and 2 genes.
The model file names no subsystems; reactions are grouped by the subsystem or pathway that their identifiers have in BiGG, VMH, KEGG or MetaCyc, so a group may be only a fragment of its pathway.

reaction | equation | compartment | EC | gene rule | PMID
rxn07875 | H2O + NAD + Geranial <-> NADH + 2 H+ + Geranic acid | cytosol | 1.2.1.-, 1.2.1.86 | 1613_._155_._peg_._894 | -
rxn07876 | H2O + NAD + (R)-(+)-Citronellal <-> NADH + 2 H+ + Citronellate | cytosol | 1.2.1.- | 1613_._155_._peg_._894 | -
rxn07885 | H2O + NAD + (S)-(-)-Citronellal <-> NADH + 2 H+ + Citronellate | cytosol | 1.2.1.- | 1613_._155_._peg_._894 | -
3-hydroxy-5-methylhex-4-enoyl-CoA:NAD+ oxidoreductase | NAD + 3-Hydroxy-5-methylhex-4-enoyl-CoA <-> NADH + H+ + 5-Methyl-3-oxo-4-hexenoyl-CoA | cytosol | 1.1.1.35 | 1613_._155_._peg_._1067 | -